One subsystem of A. oryzae genome-scale model (opencobra/cobratoolbox), a genome-scale metabolic model of an organism or community that the file does not name: 1 reaction.

Boundary reactions, cytosol, leaves the system: biomass.

Subsystem: Growth